One subsystem of KM12_Zielinski_2017_core (PhysiCelldFBA/dfba_sbml_models), a genome-scale metabolic model of Homo sapiens: 8 reactions and 9 genes.
The model file names no subsystems; reactions are grouped by the subsystem or pathway that their identifiers have in BiGG, VMH, KEGG or MetaCyc, so a group may be only a fragment of its pathway.

- D-Glucose 6-phosphate + Nicotinamide adenine dinucleotide phosphate → 6-phospho-D-glucono-1,5-lactone + H+ + Nicotinamide adenine dinucleotide phosphate - reduced in the cytosol. glucose 6-phosphate dehydrogenase (EC 1.1.1.363, 1.1.1.49), encoded by G6PD.
- 6-phospho-D-glucono-1,5-lactone + H2O → 6-Phospho-D-gluconate + H+ in the cytosol. 6-phosphogluconolactonase (EC 3.1.1.31), encoded by PGLS.
- 3 6-Phospho-D-gluconate + 3 Nicotinamide adenine dinucleotide phosphate → 3 CO2 + 3 Nicotinamide adenine dinucleotide phosphate - reduced + 3 D-Ribulose 5-phosphate in the cytosol. Phosphogluconate Dehydrogenase, encoded by PGD.
- D-Ribulose 5-phosphate ⇌ D-Xylulose 5-phosphate in the cytosol. ribulose 5-phosphate 3-epimerase (EC 5.1.3.1), encoded by RPE or RPE.
- alpha-D-Ribose 5-phosphate + D-Xylulose 5-phosphate ⇌ Glyceraldehyde 3-phosphate + Sedoheptulose 7-phosphate in the cytosol. transketolase (EC 2.2.1.1), encoded by TKT or TKTL1 or TKTL2.
- Glyceraldehyde 3-phosphate + Sedoheptulose 7-phosphate ⇌ D-Erythrose 4-phosphate + D-Fructose 6-phosphate in the cytosol. transaldolase (EC 2.2.1.2), encoded by TALDO1.
- D-Erythrose 4-phosphate + D-Xylulose 5-phosphate ⇌ D-Fructose 6-phosphate + Glyceraldehyde 3-phosphate in the cytosol. transketolase (EC 2.2.1.1), encoded by TKT or TKTL1 or TKTL2.
- alpha-D-Ribose 5-phosphate ⇌ D-Ribulose 5-phosphate in the cytosol. ribose-5-phosphate isomerase (EC 5.3.1.6), encoded by RPIA.

Subsystem: Pentose phosphate pathway